Pentose and glucuronate interconversions in Saccharomyces cerevisiae S288C
Subsystem of The Consensus Genome-Scale Metabolic Model of Yeast (hongzhonglu/digital_cell_course), a genome-scale metabolic model of Saccharomyces cerevisiae S288C. It holds 4 reactions and 1 gene.

- NAD + L-iditol ⇌ H+ + L-sorbose + NADH in the cytoplasm. D-Iditol:NAD+ 2-oxidoreductase (EC 1.1.1.14), encoded by SOR2 [YDL246C]. added after new annotation (PR #142)
- L-arabinitol + NAD → H+ + NADH + L-xylulose in the cytoplasm. L-arabinitol:NAD+ 4-oxidoreductase (L-xylulose-forming) (EC 1.1.1.12), no gene assigned. added after the Biolog update (PR #149); rhea:16381;D-arabinose_C Source | MetaNetX ID curated (PR #220)
- H+ + NADPH + L-xylulose ⇌ NADP(+) + xylitol in the cytoplasm. Xylitol:NADP+ 4-oxidoreductase (L-xylulose-forming) (EC 1.1.1.10), no gene assigned. added after the Biolog update (PR #149); rhea:17025;D-arabinose_C Source
- NAD + D-arabinitol → D-xylulose + H+ + NADH in the cytoplasm. D-arabinitol:NAT 4-oxidoreductase (EC 1.1.1.11), no gene assigned. added after the Biolog update (PR #149); rhea:17921;D-arabinose_C Source